One subsystem of BiGGr 562_5742, a genome-scale metabolic model of Escherichia coli (genome 562.5742): 301 reactions and 274 genes (part 2 of 2).
The model file names no subsystems; reactions are grouped by the subsystem or pathway that their identifiers have in BiGG, VMH, KEGG or MetaCyc, so a group may be only a fragment of its pathway.

160. isethionate transport via ABC system (periplasm)
   ATP(4-) [cytosol] + H2O [cytosol] + isethionate [periplasm] => ADP(3-) [cytosol] + hydron [cytosol] + isethionate [cytosol] + phosphate [cytosol]
   Genes: (MNFGAFFD_01086 and MNFGAFFD_01087 and MNFGAFFD_01088) or (MNFGAFFD_01670 and MNFGAFFD_01671 and MNFGAFFD_01673)

161. Na+/myo-inositol symporter (periplasm)
   myo-inositol [periplasm] + sodium(1+) [periplasm] => myo-inositol [cytosol] + sodium(1+) [cytosol]
   Genes: MNFGAFFD_04626

162. L-methionine R-oxide transport via ABC system (periplasm)
   ATP(4-) [cytosol] + H2O [cytosol] + L-methionine (R)-S-oxide [periplasm] => ADP(3-) [cytosol] + hydron [cytosol] + L-methionine (R)-S-oxide [cytosol] + phosphate [cytosol]

163. methanesulfonate transport via ABC system (periplasm)
   ATP(4-) [cytosol] + H2O [cytosol] + methanesulfonate [periplasm] => ADP(3-) [cytosol] + hydron [cytosol] + methanesulfonate [cytosol] + phosphate [cytosol]
   Genes: MNFGAFFD_01670 and MNFGAFFD_01673 and MNFGAFFD_01671

164. maltose transport via ABC system (periplasm), EC 3.6.3.19
   ATP(4-) [cytosol] + H2O [cytosol] + maltose [periplasm] => ADP(3-) [cytosol] + hydron [cytosol] + maltose [cytosol] + phosphate [cytosol]
   Genes: MNFGAFFD_00366 and MNFGAFFD_00368 and MNFGAFFD_00365 and MNFGAFFD_00367

165. Mannose-6-phosphate transport via phosphate antiport (periplasm)
   alpha-D-mannose 6-phosphate(2-) [periplasm] + 2 phosphate [cytosol] => alpha-D-mannose 6-phosphate(2-) [cytosol] + 2 phosphate [periplasm]
   Genes: MNFGAFFD_04613

166. 2-O-alpha-mannosyl-D-glycerate transport via PEP:Pyr PTS (periplasm)
   2-(alpha-D-mannosyl)-D-glycerate [periplasm] + phosphonatoenolpyruvate [cytosol] => 2-O-(6-phospho-alpha-D-mannosyl)-D-glycerate [cytosol] + pyruvate [cytosol]
   Genes: MNFGAFFD_03273 and MNFGAFFD_01461 and MNFGAFFD_03274

167. Cobinamide transport via ABC system (uptake, periplasm), EC 3.6.3.33
   ATP(4-) [cytosol] + cobinamide [periplasm] + H2O [cytosol] => ADP(3-) [cytosol] + cobinamide [cytosol] + hydron [cytosol] + phosphate [cytosol]
   Genes: MNFGAFFD_02456 and MNFGAFFD_00908 and MNFGAFFD_02454

168. mannitol transport via PEP:Pyr PTS (periplasm)
   D-mannitol [periplasm] + phosphonatoenolpyruvate [cytosol] => D-mannitol 1-phosphate(2-) [cytosol] + pyruvate [cytosol]
   Genes: (MNFGAFFD_03273 and MNFGAFFD_04545 and MNFGAFFD_03274) or (MNFGAFFD_03273 and MNFGAFFD_03802 and MNFGAFFD_03801 and MNFGAFFD_03274) or (MNFGAFFD_03273 and MNFGAFFD_03528 and MNFGAFFD_03526 and MNFGAFFD_03527 and MNFGAFFD_03274)

169. NMN permease (periplasm)
   NMN(-) [periplasm] => NMN(-) [cytosol]
   Genes: MNFGAFFD_01482

170. Pantothenate sodium symporter (periplasm)
   sodium(1+) [periplasm] + (R)-pantothenate [periplasm] => sodium(1+) [cytosol] + (R)-pantothenate [cytosol]
   Genes: MNFGAFFD_04207

171. L-proline transport via ABC system (periplasm)
   ATP(4-) [cytosol] + H2O [cytosol] + L-proline [periplasm] => ADP(3-) [cytosol] + hydron [cytosol] + phosphate [cytosol] + L-proline [cytosol]
   Genes: MNFGAFFD_03501 and MNFGAFFD_03502 and MNFGAFFD_03503

172. Na+/Proline-L symporter (periplasm)
   sodium(1+) [periplasm] + L-proline [periplasm] => sodium(1+) [cytosol] + L-proline [cytosol]
   Genes: MNFGAFFD_01752

173. putrescine transport via ABC system (periplasm), EC 3.6.3.31
   ATP(4-) [cytosol] + H2O [cytosol] + 1,4-butanediammonium [periplasm] => ADP(3-) [cytosol] + hydron [cytosol] + phosphate [cytosol] + 1,4-butanediammonium [cytosol]
   Genes: (MNFGAFFD_01591 and MNFGAFFD_01592 and MNFGAFFD_01594 and MNFGAFFD_01593) or (MNFGAFFD_02206 and MNFGAFFD_02208 and MNFGAFFD_02207 and MNFGAFFD_02209) or (MNFGAFFD_01858 and MNFGAFFD_01859 and MNFGAFFD_01857 and MNFGAFFD_01856)

174. Adenosylcobalamin transport via ABC system (periplasm)
   cobamamide [periplasm] + ATP(4-) [cytosol] + H2O [cytosol] => cobamamide [cytosol] + ADP(3-) [cytosol] + hydron [cytosol] + phosphate [cytosol]
   Genes: MNFGAFFD_02454 and MNFGAFFD_00908 and MNFGAFFD_02456

175. L-carnitine transport via ABC system (periplasm)
   ATP(4-) [cytosol] + (R)-carnitine [periplasm] + H2O [cytosol] => ADP(3-) [cytosol] + (R)-carnitine [cytosol] + hydron [cytosol] + phosphate [cytosol]
   Genes: MNFGAFFD_03503 and MNFGAFFD_03501 and MNFGAFFD_03502

176. crotonobetaine transport via ABC system (periplasm)
   ATP(4-) [cytosol] + (E)-4-(trimethylammonio)but-2-enoate [periplasm] + H2O [cytosol] => ADP(3-) [cytosol] + (E)-4-(trimethylammonio)but-2-enoate [cytosol] + hydron [cytosol] + phosphate [cytosol]
   Genes: MNFGAFFD_03502 and MNFGAFFD_03501 and MNFGAFFD_03503

177. D-ribose transport via ABC system (periplasm), EC 3.6.3.17
   ATP(4-) [cytosol] + H2O [cytosol] + D-ribofuranose [periplasm] => ADP(3-) [cytosol] + hydron [cytosol] + phosphate [cytosol] + D-ribofuranose [cytosol]
   Genes: (MNFGAFFD_00572 and MNFGAFFD_00570 and MNFGAFFD_00571 and MNFGAFFD_00573) or (MNFGAFFD_00051 and MNFGAFFD_00052 and MNFGAFFD_00050 and MNFGAFFD_00049) or (MNFGAFFD_00425 and MNFGAFFD_00423 and MNFGAFFD_00424)

178. Glycerol-3-phosphate : phosphate antiporter (periplasm)
   sn-glycerol 3-phosphate(2-) [periplasm] + phosphate [cytosol] => sn-glycerol 3-phosphate(2-) [cytosol] + phosphate [periplasm]
   Genes: MNFGAFFD_03069

179. glycolate transport via sodium symport (periplasm)
   glycolate [periplasm] + sodium(1+) [periplasm] => glycolate [cytosol] + sodium(1+) [cytosol]
   Genes: MNFGAFFD_00402

180. glycerol transport via channel (periplasm)
   glycerol [cytosol] <=> glycerol [periplasm]
   Genes: MNFGAFFD_00253

181. H2O transport via diffusion (periplasm)
   H2O [periplasm] <=> H2O [cytosol]
   Genes: MNFGAFFD_01612

182. L-glutamine transport via ABC system (periplasm), EC 3.6.3.21
   ATP(4-) [cytosol] + L-glutamine [periplasm] + H2O [cytosol] => ADP(3-) [cytosol] + L-glutamine [cytosol] + hydron [cytosol] + phosphate [cytosol]
   Genes: MNFGAFFD_01546 and MNFGAFFD_01544 and MNFGAFFD_01545

183. L-glutamate transport via ABC system (periplasm), EC 3.6.3.21
   ATP(4-) [cytosol] + L-glutamate(1-) [periplasm] + H2O [cytosol] => ADP(3-) [cytosol] + L-glutamate(1-) [cytosol] + hydron [cytosol] + phosphate [cytosol]
   Genes: MNFGAFFD_01388 and MNFGAFFD_01390 and MNFGAFFD_01389 and MNFGAFFD_01387

184. L-histidine transport via ABC system (periplasm), EC 3.6.3.21
   ATP(4-) [cytosol] + H2O [cytosol] + L-histidine zwitterion [periplasm] => ADP(3-) [cytosol] + hydron [cytosol] + L-histidine zwitterion [cytosol] + phosphate [cytosol]
   Genes: MNFGAFFD_03130 and MNFGAFFD_03129 and MNFGAFFD_03131 and MNFGAFFD_03132

185. Na+/glutamate symport (periplasm)
   L-glutamate(1-) [periplasm] + sodium(1+) [periplasm] => L-glutamate(1-) [cytosol] + sodium(1+) [cytosol]
   Genes: MNFGAFFD_04599

186. Glyceraldehyde facilitated diffusion (periplasm)
   D-glyceraldehyde [periplasm] <=> D-glyceraldehyde [cytosol]
   Genes: MNFGAFFD_00253

187. D-glucose transport via PEP:Pyr PTS (periplasm)
   D-glucopyranose [periplasm] + phosphonatoenolpyruvate [cytosol] => D-glucopyranose 6-phosphate(2-) [cytosol] + pyruvate [cytosol]
   Genes: (MNFGAFFD_02364 and MNFGAFFD_03273 and MNFGAFFD_03275 and MNFGAFFD_03274) or (MNFGAFFD_01834 and MNFGAFFD_03274 and MNFGAFFD_03273 and MNFGAFFD_03275) or (MNFGAFFD_02566 and MNFGAFFD_03273 and MNFGAFFD_02565 and MNFGAFFD_02564 and MNFGAFFD_03274)

188. Urea transport via facilitate diffusion (periplasm)
   carbamimidic acid [periplasm] <=> carbamimidic acid [cytosol]
   Genes: MNFGAFFD_00253

189. sn-Glycerol 3-phosphate transport via ABC system (periplasm), EC 3.6.3.20
   ATP(4-) [cytosol] + sn-glycerol 3-phosphate(2-) [periplasm] + H2O [cytosol] => ADP(3-) [cytosol] + sn-glycerol 3-phosphate(2-) [cytosol] + hydron [cytosol] + phosphate [cytosol]
   Genes: MNFGAFFD_04385 and MNFGAFFD_04384 and MNFGAFFD_04386 and MNFGAFFD_04383

190. D-galactose transport via ABC system (periplasm), EC 3.6.3.17
   ATP(4-) [cytosol] + alpha-D-galactose [periplasm] + H2O [cytosol] => ADP(3-) [cytosol] + alpha-D-galactose [cytosol] + hydron [cytosol] + phosphate [cytosol]
   Genes: (MNFGAFFD_02983 and MNFGAFFD_02984 and MNFGAFFD_02985) or (MNFGAFFD_00570 and MNFGAFFD_00572 and MNFGAFFD_00571 and MNFGAFFD_00573)

191. arsenite efflux via ATP hydrolysis (periplasm), EC 3.6.3.16
   arsenite(3-) [cytosol] + ATP(4-) [cytosol] + H2O [cytosol] => ADP(3-) [cytosol] + arsenite(3-) [periplasm] + hydron [cytosol] + phosphate [cytosol]
   Genes: MNFGAFFD_04434

192. cellobiose transport via PEP:Pyr PTS
   cellobiose [extracellular space] + phosphonatoenolpyruvate [cytosol] => 6-phosphonato-beta-D-glucosyl-(1->4)-D-glucose(2-) [cytosol] + pyruvate [cytosol]
   Genes: (MNFGAFFD_03539 and MNFGAFFD_03274 and MNFGAFFD_03273) or (MNFGAFFD_03274 and MNFGAFFD_02483 and MNFGAFFD_02482 and MNFGAFFD_02481 and MNFGAFFD_03273)

193. D-mannose transport via PEP:Pyr PTS (periplasm)
   D-mannopyranose [periplasm] + phosphonatoenolpyruvate [cytosol] => alpha-D-mannose 6-phosphate(2-) [cytosol] + pyruvate [cytosol]
   Genes: MNFGAFFD_02566 and MNFGAFFD_02565 and MNFGAFFD_02564 and MNFGAFFD_03274 and MNFGAFFD_03273

194. maltose transport via PEP:Pyr PTS (periplasm)
   maltose [periplasm] + phosphonatoenolpyruvate [cytosol] => alpha-maltose 6'-phosphate(2-) [cytosol] + pyruvate [cytosol]
   Genes: MNFGAFFD_02364 and MNFGAFFD_03275 and MNFGAFFD_03273 and MNFGAFFD_03274

195. D-cysteine uptake via ABC system (periplasm)
   ATP(4-) [cytosol] + D-cysteine zwitterion [periplasm] + H2O [cytosol] => ADP(3-) [cytosol] + D-cysteine zwitterion [cytosol] + hydron [cytosol] + phosphate [cytosol]

196. D-glucose transport via ABC system (periplasm), EC 3.6.3.17
   ATP(4-) [cytosol] + D-glucopyranose [periplasm] + H2O [cytosol] => ADP(3-) [cytosol] + D-glucopyranose [cytosol] + hydron [cytosol] + phosphate [cytosol]
   Genes: MNFGAFFD_02984 and MNFGAFFD_02983 and MNFGAFFD_02985

197. O-Acetyl-L-serine export via facilitated transport
   O-acetyl-L-serine [cytosol] => O-acetyl-L-serine [periplasm]
   Genes: MNFGAFFD_03433 or MNFGAFFD_02311

198. sn-glycerol-3-phosphoglycerol transport via ABC system (periplasm)
   ATP(4-) [cytosol] + sn-glycero-3-phosphoglycerol(1-) [periplasm] + H2O [cytosol] => ADP(3-) [cytosol] + sn-glycero-3-phosphoglycerol(1-) [cytosol] + hydron [cytosol] + phosphate [cytosol]
   Genes: MNFGAFFD_04383 and MNFGAFFD_04384 and MNFGAFFD_04386 and MNFGAFFD_04385

199. sn-glycerol-3-phosphoethanolamine transport via ABC system (periplasm)
   ATP(4-) [cytosol] + 1-(sn-glycero-3-O-phosphonato)-1D-myo-inositol [periplasm] + H2O [cytosol] => ADP(3-) [cytosol] + 1-(sn-glycero-3-O-phosphonato)-1D-myo-inositol [cytosol] + hydron [cytosol] + phosphate [cytosol]
   Genes: MNFGAFFD_04383 and MNFGAFFD_04384 and MNFGAFFD_04386 and MNFGAFFD_04385

200. sn-glycerol-3-phosphoserine transport via ABC system (periplasm)
   ATP(4-) [cytosol] + sn-glycero-3-phosphoserine(1-) [periplasm] + H2O [cytosol] => ADP(3-) [cytosol] + sn-glycero-3-phosphoserine(1-) [cytosol] + hydron [cytosol] + phosphate [cytosol]
   Genes: MNFGAFFD_04383 and MNFGAFFD_04384 and MNFGAFFD_04386 and MNFGAFFD_04385

201. phosphatidate transport via ABC system (n-C16:0, periplasm)
   ATP(4-) [cytosol] + H2O [cytosol] + 1,2-dihexadecanoyl-sn-glycerol-3-phosphate(2-) [cytosol] => ADP(3-) [cytosol] + hydron [cytosol] + 1,2-dihexadecanoyl-sn-glycerol-3-phosphate(2-) [periplasm] + phosphate [cytosol]
   Genes: MNFGAFFD_01651

202. D-alanyl-D-alanine (DalaDala) transport via ABC system (periplasm)
   D-alanyl-D-alanine zwitterion [periplasm] + ATP(4-) [cytosol] + H2O [cytosol] => ADP(3-) [cytosol] + D-alanyl-D-alanine zwitterion [cytosol] + hydron [cytosol] + phosphate [cytosol]
   Genes: (MNFGAFFD_04483 and MNFGAFFD_04481 and MNFGAFFD_04482 and MNFGAFFD_04479 and MNFGAFFD_04480) or (MNFGAFFD_02258 and MNFGAFFD_02257 and MNFGAFFD_02254 and MNFGAFFD_02256 and MNFGAFFD_02255)

203. sn-glycerol-3-phosphoethanolamine transport via ABC system (periplasm)
   ATP(4-) [cytosol] + glycerophosphatidylethanolamine [periplasm] + H2O [cytosol] => ADP(3-) [cytosol] + glycerophosphatidylethanolamine [cytosol] + hydron [cytosol] + phosphate [cytosol]
   Genes: MNFGAFFD_04383 and MNFGAFFD_04384 and MNFGAFFD_04386 and MNFGAFFD_04385

204. sn-glycerol-3-phosphocholine transport via ABC system (periplasm)
   ATP(4-) [cytosol] + choline alfoscerate [periplasm] + H2O [cytosol] => ADP(3-) [cytosol] + choline alfoscerate [cytosol] + hydron [cytosol] + phosphate [cytosol]
   Genes: MNFGAFFD_04383 and MNFGAFFD_04384 and MNFGAFFD_04386 and MNFGAFFD_04385

205. 1,2 diacylglycerol transport via flipping (periplasm to cytoplasm, n-C14:1)
   1,2-di-(7Z-tetradecenoyl)-sn-glycerol [periplasm] => 1,2-di-(7Z-tetradecenoyl)-sn-glycerol [cytosol]

206. L-Prolinylglycine (Pro-Gly) transport via ABC system (periplasm)
   ATP(4-) [cytosol] + H2O [cytosol] + L-prolinylglycine zwitterion [periplasm] => ADP(3-) [cytosol] + hydron [cytosol] + phosphate [cytosol] + L-prolinylglycine zwitterion [cytosol]
   Genes: MNFGAFFD_04483 and MNFGAFFD_04481 and MNFGAFFD_04479 and MNFGAFFD_04480 and MNFGAFFD_04482

207. Fructose transport via PEP:Pyr PTS (f6p generating) (periplasm)
   beta-D-fructofuranose [periplasm] + phosphonatoenolpyruvate [cytosol] => beta-D-fructofuranose 6-phosphate(2-) [cytosol] + pyruvate [cytosol]
   Genes: MNFGAFFD_02565 and MNFGAFFD_02564 and MNFGAFFD_03274 and MNFGAFFD_02566 and MNFGAFFD_03273

208. Glucose-6-phosphate transport via phosphate antiport (periplasm)
   D-glucopyranose 6-phosphate(2-) [periplasm] + 2 phosphate [cytosol] => D-glucopyranose 6-phosphate(2-) [cytosol] + 2 phosphate [periplasm]
   Genes: MNFGAFFD_04613

209. (S)-Propane-1,2-diol facilitated transport (periplasm)
   (S)-propane-1,2-diol [periplasm] <=> (S)-propane-1,2-diol [cytosol]

210. D-glucosamine transport via PEP:Pyr PTS (periplasm)
   2-ammonio-2-deoxy-D-glucopyranose [periplasm] + phosphonatoenolpyruvate [cytosol] => alpha-D-glucosamine 6-phosphate(1-) [cytosol] + pyruvate [cytosol]
   Genes: MNFGAFFD_03273 and MNFGAFFD_03274 and MNFGAFFD_02566 and MNFGAFFD_02564 and MNFGAFFD_02565

211. (R)-Propane-1,2-diol facilitated transport (periplasm)
   (R)-propane-1,2-diol [periplasm] <=> (R)-propane-1,2-diol [cytosol]

212. KDO(2)-lipid IV A transport via ABC system (periplasm)
   ATP(4-) [cytosol] + H2O [cytosol] + (KDO)2-lipid IVA(6-) [cytosol] => ADP(3-) [cytosol] + hydron [cytosol] + (KDO)2-lipid IVA(6-) [periplasm] + phosphate [cytosol]
   Genes: MNFGAFFD_01651

213. Fructose-6-phosphate transport via phosphate antiport (periplasm)
   beta-D-fructofuranose 6-phosphate(2-) [periplasm] + 2 phosphate [cytosol] => beta-D-fructofuranose 6-phosphate(2-) [cytosol] + 2 phosphate [periplasm]
   Genes: MNFGAFFD_04613

214. propanal transport via channel (periplasm)
   propanal [cytosol] <=> propanal [periplasm]

215. D-Glucosamine 6-phosphate transport via phosphate antiport (periplasm)
   alpha-D-glucosamine 6-phosphate(1-) [periplasm] + 2 phosphate [cytosol] => alpha-D-glucosamine 6-phosphate(1-) [cytosol] + 2 phosphate [periplasm]
   Genes: MNFGAFFD_04613

216. phosphatidylethanolamine transport via ABC system (n-C16:0, periplasm)
   ATP(4-) [cytosol] + H2O [cytosol] + 1,2-dihexadecanoyl-sn-glycero-3-phosphoethanolamine zwitterion [cytosol] => ADP(3-) [cytosol] + hydron [cytosol] + 1,2-dihexadecanoyl-sn-glycero-3-phosphoethanolamine zwitterion [periplasm] + phosphate [cytosol]
   Genes: MNFGAFFD_01651

217. 1,2 diacylglycerol transport via flipping (periplasm to cytoplasm, n-C14:0)
   1,2 ditetradecanoylglycerol [periplasm] => 1,2 ditetradecanoylglycerol [cytosol]

218. 1,2 diacylglycerol transport via flipping (periplasm to cytoplasm, n-C16:0)
   1,2-dipalmitoyl-sn-glycerol [periplasm] => 1,2-dipalmitoyl-sn-glycerol [cytosol]

219. 1,2 diacylglycerol transport via flipping (periplasm to cytoplasm, n-C18:0)
   1,2-dioctadecanoyl-sn-glycerol [periplasm] => 1,2-dioctadecanoyl-sn-glycerol [cytosol]

220. phosphatidate transport via ABC system (n-C14:0, periplasm)
   ATP(4-) [cytosol] + H2O [cytosol] + 1,2-dimyrsitoylphosphatidate(2-) [cytosol] => ADP(3-) [cytosol] + hydron [cytosol] + 1,2-dimyrsitoylphosphatidate(2-) [periplasm] + phosphate [cytosol]
   Genes: MNFGAFFD_01651

221. 1,2 diacylglycerol transport via flipping (periplasm to cytoplasm, n-C12:0)
   1,2-dilauroyl-sn-glycerol [periplasm] => 1,2-dilauroyl-sn-glycerol [cytosol]

222. 2-Acyl-sn-glycero-3-phosphoethanolamine (n-C14:0) transporter via facilitated diffusion (periplasm)
   PE(0:0/14:0) [periplasm] => PE(0:0/14:0) [cytosol]
   Genes: MNFGAFFD_03689

223. 2-Acyl-sn-glycero-3-phosphoethanolamine (n-C16:0) transporter via facilitated diffusion (periplasm)
   2-hexadecanoyl-sn-glycero-3-phosphoethanolamine zwitterion [periplasm] => 2-hexadecanoyl-sn-glycero-3-phosphoethanolamine zwitterion [cytosol]
   Genes: MNFGAFFD_03689

224. 2-Acyl-sn-glycero-3-phosphoethanolamine (n-C18:0) transporter via facilitated diffusion (periplasm)
   2-octadecanoyl-sn-glycero-3-phosphoethanolamine [periplasm] => 2-octadecanoyl-sn-glycero-3-phosphoethanolamine [cytosol]
   Genes: MNFGAFFD_03689

225. phosphatidylethanolamine transport via ABC system (n-C18:0, periplasm)
   ATP(4-) [cytosol] + H2O [cytosol] + 1,2-distearoylphosphatidylethanolamine zwitterion [cytosol] => ADP(3-) [cytosol] + hydron [cytosol] + 1,2-distearoylphosphatidylethanolamine zwitterion [periplasm] + phosphate [cytosol]
   Genes: MNFGAFFD_01651

226. L-Cysteinylglycine (Cys-Gly) transport via ABC system (periplasm)
   ATP(4-) [cytosol] + L-cysteinylglycine zwitterion [periplasm] + H2O [cytosol] => ADP(3-) [cytosol] + L-cysteinylglycine zwitterion [cytosol] + hydron [cytosol] + phosphate [cytosol]
   Genes: MNFGAFFD_04483 and MNFGAFFD_04481 and MNFGAFFD_04482 and MNFGAFFD_04479 and MNFGAFFD_04480

227. 1,2 diacylglycerol transport via flipping (periplasm to cytoplasm, n-C16:1)
   1,2-di-palmitoleoyl-2-sn-glycerol [periplasm] => 1,2-di-palmitoleoyl-2-sn-glycerol [cytosol]

228. 1,2 diacylglycerol transport via flipping (periplasm to cytoplasm, n-C18:1)
   1,2-di-[(11Z)-octadecenoyl]glycerol [periplasm] => 1,2-di-[(11Z)-octadecenoyl]glycerol [cytosol]

229. Na+/Propionate symporter (periplasm)
   sodium(1+) [periplasm] + propionate [periplasm] => sodium(1+) [cytosol] + propionate [cytosol]
   Genes: MNFGAFFD_01752

230. D-xylonate reversible tranposrt (periplasm)
   D-xylonate [periplasm] <=> D-xylonate [cytosol]

231. 2-Deoxy-D-glucose transport via PEP:Pyr PTS (periplasm)
   2-deoxy-D-glucopyranose [periplasm] + phosphonatoenolpyruvate [cytosol] => 2-deoxy-D-glucopyranose 6-phosphate(2-) [cytosol] + pyruvate [cytosol]
   Genes: MNFGAFFD_03273 and MNFGAFFD_02564 and MNFGAFFD_02566 and MNFGAFFD_03274 and MNFGAFFD_02565

232. arbutin transport via PEP:Pyr PTS (periplasm)
   hydroquinone O-beta-D-glucopyranoside [periplasm] + phosphonatoenolpyruvate [cytosol] => arbutin 6-phosphate(2-) [cytosol] + pyruvate [cytosol]
   Genes: (MNFGAFFD_00019 and MNFGAFFD_03274 and MNFGAFFD_03273) or (MNFGAFFD_03539 and MNFGAFFD_03274 and MNFGAFFD_03273)

233. pyridoxal import
   pyridoxal [periplasm] => pyridoxal [cytosol]

234. Na+/ 2,3-Dioxo-L-gulonate symport (periplasm)
   2,3-diketogulonate [periplasm] + sodium(1+) [periplasm] => 2,3-diketogulonate [cytosol] + sodium(1+) [cytosol]
   Genes: MNFGAFFD_04521 and MNFGAFFD_04523 and MNFGAFFD_04522

235. pyridoxine import
   pyridoxine [periplasm] => pyridoxine [cytosol]

236. pyridoxamine import
   pyridoxaminium(1+) [periplasm] => pyridoxaminium(1+) [cytosol]

237. chitobiose transport via PEP:Pyr PTS (periplasm)
   N,N'-diacetylchitobiose [periplasm] + phosphonatoenolpyruvate [cytosol] => diacetylchitobiose-6'-phosphate(2-) [cytosol] + pyruvate [cytosol]
   Genes: MNFGAFFD_02483 and MNFGAFFD_02482 and MNFGAFFD_02481 and MNFGAFFD_03273 and MNFGAFFD_03274

238. F- efflux transport
   fluoride [cytosol] => fluoride [periplasm]
   Genes: MNFGAFFD_01360

239. Quinate transport (periplasm)
   (-)-quinic acid [periplasm] <=> (-)-quinic acid [cytosol]

240. sn-Glycerol 2-phosphate transport via ABC system (periplasm)
   ATP(4-) [cytosol] + glycerol 2-phosphate(2-) [periplasm] + H2O [cytosol] => ADP(3-) [cytosol] + glycerol 2-phosphate(2-) [cytosol] + hydron [cytosol] + phosphate [cytosol]
   Genes: MNFGAFFD_04383 and MNFGAFFD_04386 and MNFGAFFD_04384 and MNFGAFFD_04385

241. cystine efflux transport
   L-cystine [cytosol] => L-cystine [periplasm]
   Genes: MNFGAFFD_00273

242. pseudouridine transport via permease
   pseudouridine [periplasm] => pseudouridine [cytosol]
   Genes: MNFGAFFD_03000

243. Methane Transport(periplasm)
   methane [cytosol] => methane [periplasm]

244. copper transport out via permease (no H+)
   copper(1+) [cytosol] => copper(1+) [periplasm]
   Genes: MNFGAFFD_04240 or MNFGAFFD_01183 or MNFGAFFD_02133 or MNFGAFFD_01310 or MNFGAFFD_00498 or MNFGAFFD_03788 or MNFGAFFD_01543

245. CO2 transporter via diffusion (periplasm)
   CO2 [periplasm] <=> CO2 [cytosol]
   Genes: none (spontaneous)

246. acetaldehyde reversible transport (periplasm)
   acetaldehyde [periplasm] <=> acetaldehyde [cytosol]
   Genes: none (spontaneous)

247. formaldehyde transport via diffusion (periplasm)
   formaldehyde [periplasm] <=> formaldehyde [cytosol]
   Genes: none (spontaneous)

248. h2s transport (periplasm)
   hydrogen sulfide [cytosol] => hydrogen sulfide [periplasm]
   Genes: none (spontaneous)

249. hydrogen transport diffusion (periplasm)
   dihydrogen [periplasm] <=> dihydrogen [cytosol]
   Genes: none (spontaneous)

250. Methanol reversible transport via diffusion (periplasm)
   methanol [periplasm] <=> methanol [cytosol]
   Genes: none (spontaneous)

251. ethanol reversible transport via diffusion (periplasm)
   ethanol [periplasm] <=> ethanol [cytosol]
   Genes: none (spontaneous)

252. Dimethyl sulfoxide transport via diffusion (periplasm)
   dimethyl sulfoxide [periplasm] <=> dimethyl sulfoxide [cytosol]
   Genes: none (spontaneous)

253. Galactitol transport via PEP:Pyr PTS (periplasm)
   galactitol [periplasm] + phosphonatoenolpyruvate [cytosol] => galactitol 1-phosphate(2-) [cytosol] + pyruvate [cytosol]
   Genes: GAP

254. 2,3-dihydroxypropane 1-sulfonate transporter
   3-sulfopropanediol(1-) [cytosol] => 3-sulfopropanediol(1-) [periplasm]
   Genes: GAP

255. sulfoquinovose transporter
   6-sulfo-alpha-D-quinovose(1-) [periplasm] => 6-sulfo-alpha-D-quinovose(1-) [cytosol]
   Genes: GAP

256. methylpshophonic acid abc transporter
   ATP(4-) [cytosol] + H2O [cytosol] + methylphosphonate(1-) [periplasm] => ADP(3-) [cytosol] + hydron [cytosol] + methylphosphonate(1-) [cytosol] + phosphate [cytosol]
   Genes: GAP

257. L-valine transport via ABC system (periplasm)
   ATP(4-) [cytosol] + H2O [cytosol] + L-valine zwitterion [periplasm] => ADP(3-) [cytosol] + hydron [cytosol] + phosphate [cytosol] + L-valine zwitterion [cytosol]
   Genes: MNFGAFFD_04390 and MNFGAFFD_04389 and MNFGAFFD_04393 and MNFGAFFD_04388 and MNFGAFFD_04387

258. L-valine transport out via proton antiport (periplasm)
   hydron [periplasm] + L-valine zwitterion [cytosol] => hydron [cytosol] + L-valine zwitterion [periplasm]
   Genes: (MNFGAFFD_03506 and MNFGAFFD_03505) or MNFGAFFD_00479

259. L-valine reversible transport via proton symport (periplasm)
   hydron [periplasm] + L-valine zwitterion [periplasm] => hydron [cytosol] + L-valine zwitterion [cytosol]
   Genes: MNFGAFFD_01117

260. L-alanine transport via ABC system (periplasm)
   L-alanine [periplasm] + ATP(4-) [cytosol] + H2O [cytosol] => ADP(3-) [cytosol] + L-alanine [cytosol] + hydron [cytosol] + phosphate [cytosol]
   Genes: MNFGAFFD_04387 and MNFGAFFD_04389 and MNFGAFFD_04388 and MNFGAFFD_04393 and MNFGAFFD_04390

261. L-alanine export via facilited diffusion
   L-alanine [cytosol] => L-alanine [periplasm]
   Genes: MNFGAFFD_03494

262. L-alanine transport in via sodium symport (periplasm)
   L-alanine [periplasm] + sodium(1+) [periplasm] => L-alanine [cytosol] + sodium(1+) [cytosol]
   Genes: MNFGAFFD_00737

263. L-alanine transport in via proton symport (periplasm)
   L-alanine [periplasm] + hydron [periplasm] => L-alanine [cytosol] + hydron [cytosol]
   Genes: MNFGAFFD_00553 or MNFGAFFD_00468

264. L-cysteine uptake via ABC system (periplasm), EC 3.6.3.21
   ATP(4-) [cytosol] + L-cysteine zwitterion [periplasm] + H2O [cytosol] => ADP(3-) [cytosol] + L-cysteine zwitterion [cytosol] + hydron [cytosol] + phosphate [cytosol]
   Genes: MNFGAFFD_02678 and MNFGAFFD_02680 and MNFGAFFD_02677

265. L-cysteine export via ABC system (cytoplasm to periplasm), EC 3.6.3.21
   ATP(4-) [cytosol] + L-cysteine zwitterion [cytosol] + H2O [cytosol] => ADP(3-) [cytosol] + L-cysteine zwitterion [periplasm] + hydron [cytosol] + phosphate [cytosol]
   Genes: MNFGAFFD_01624 and MNFGAFFD_01623

266. L-cysteine export via facilitated transport
   L-cysteine zwitterion [cytosol] => L-cysteine zwitterion [periplasm]
   Genes: MNFGAFFD_03433 or MNFGAFFD_02311

267. L-leucine transport via ABC system (periplasm)
   ATP(4-) [cytosol] + H2O [cytosol] + L-leucine zwitterion [periplasm] => ADP(3-) [cytosol] + hydron [cytosol] + L-leucine zwitterion [cytosol] + phosphate [cytosol]
   Genes: (MNFGAFFD_04388 and MNFGAFFD_04393 and MNFGAFFD_04390 and MNFGAFFD_04387 and MNFGAFFD_04389) or (MNFGAFFD_04391 and MNFGAFFD_04389 and MNFGAFFD_04388 and MNFGAFFD_04390 and MNFGAFFD_04387)

268. L-leucine transport out via proton antiport (periplasm)
   hydron [periplasm] + L-leucine zwitterion [cytosol] => hydron [cytosol] + L-leucine zwitterion [periplasm]
   Genes: MNFGAFFD_02544 or MNFGAFFD_00479

269. L-leucine reversible transport via proton symport (periplasm)
   hydron [periplasm] + L-leucine zwitterion [periplasm] => hydron [cytosol] + L-leucine zwitterion [cytosol]
   Genes: MNFGAFFD_01117

270. L-methionine transport via ABC system (periplasm)
   ATP(4-) [cytosol] + H2O [cytosol] + L-methionine [periplasm] => ADP(3-) [cytosol] + hydron [cytosol] + L-methionine [cytosol] + phosphate [cytosol]
   Genes: MNFGAFFD_00949 and MNFGAFFD_00948 and MNFGAFFD_00950

271. L-methionine tranport out via proton antiport (periplasm)
   hydron [periplasm] + L-methionine [cytosol] => hydron [cytosol] + L-methionine [periplasm]
   Genes: MNFGAFFD_02544 or MNFGAFFD_00479

272. L-serine via sodium symport (periplasm)
   sodium(1+) [periplasm] + L-serine [periplasm] => sodium(1+) [cytosol] + L-serine [cytosol]
   Genes: MNFGAFFD_04042

273. L-serine export via facilitated transport
   L-serine [cytosol] => L-serine [periplasm]
   Genes: MNFGAFFD_02311

274. L-serine reversible transport via proton symport (periplasm)
   hydron [periplasm] + L-serine [periplasm] => hydron [cytosol] + L-serine [cytosol]
   Genes: MNFGAFFD_03626 or MNFGAFFD_04071

275. L-isoleucine transport via ABC system (periplasm)
   ATP(4-) [cytosol] + H2O [cytosol] + L-isoleucine zwitterion [periplasm] => ADP(3-) [cytosol] + hydron [cytosol] + L-isoleucine zwitterion [cytosol] + phosphate [cytosol]
   Genes: MNFGAFFD_04389 and MNFGAFFD_04388 and MNFGAFFD_04393 and MNFGAFFD_04390 and MNFGAFFD_04387

276. L-isoleucine transport out via proton antiport (periplasm)
   hydron [periplasm] + L-isoleucine zwitterion [cytosol] => hydron [cytosol] + L-isoleucine zwitterion [periplasm]
   Genes: MNFGAFFD_00479

277. L-isoleucine reversible transport via proton symport (periplasm)
   hydron [periplasm] + L-isoleucine zwitterion [periplasm] => hydron [cytosol] + L-isoleucine zwitterion [cytosol]
   Genes: MNFGAFFD_01117

278. spermidine transport via ABC system (periplasm), EC 3.6.3.31
   ATP(4-) [cytosol] + H2O [cytosol] + spermidine(3+) [periplasm] => ADP(3-) [cytosol] + hydron [cytosol] + phosphate [cytosol] + spermidine(3+) [cytosol]
   Genes: (MNFGAFFD_01856 and MNFGAFFD_01858 and MNFGAFFD_01857 and MNFGAFFD_01859) or (MNFGAFFD_02209 and MNFGAFFD_02208 and MNFGAFFD_02207 and MNFGAFFD_02206)

279. spermidine transport out via proton antiport (periplasm)
   hydron [periplasm] + spermidine(3+) [cytosol] => hydron [cytosol] + spermidine(3+) [periplasm]
   Genes: MNFGAFFD_02343 and MNFGAFFD_02342

280. Reduced glutathione via ABC system (periplasm)
   ATP(4-) [cytosol] + glutathionate(1-) [periplasm] + H2O [cytosol] => ADP(3-) [cytosol] + glutathionate(1-) [cytosol] + hydron [cytosol] + phosphate [cytosol]
   Genes: MNFGAFFD_01568 and MNFGAFFD_01567 and MNFGAFFD_01566 and MNFGAFFD_01569

281. glutathione export via ABC system (cytoplasm to periplasm)
   ATP(4-) [cytosol] + glutathionate(1-) [cytosol] + H2O [cytosol] => ADP(3-) [cytosol] + glutathionate(1-) [periplasm] + hydron [cytosol] + phosphate [cytosol]
   Genes: MNFGAFFD_01623 and MNFGAFFD_01624

282. glycine transport in via sodium symport (periplasm)
   glycine [periplasm] + sodium(1+) [periplasm] => glycine [cytosol] + sodium(1+) [cytosol]
   Genes: MNFGAFFD_00737

283. glycine transport via facillitated diffusion
   glycine [cytosol] <=> glycine [periplasm]
   Genes: MNFGAFFD_00253

284. glycine transport in via proton symport (periplasm)
   glycine [periplasm] + hydron [periplasm] => glycine [cytosol] + hydron [cytosol]
   Genes: MNFGAFFD_02547 or MNFGAFFD_00553

285. beta-alanine transport in via proton symport (periplasm)
   beta-alanine [periplasm] + hydron [periplasm] => beta-alanine [cytosol] + hydron [cytosol]
   Genes: MNFGAFFD_00553

286. D-alanine transport in via proton symport (periplasm)
   D-alanine [periplasm] + hydron [periplasm] => D-alanine [cytosol] + hydron [cytosol]
   Genes: MNFGAFFD_00553

287. L-galactonate transport via proton symport (periplasm)
   L-galactonate [periplasm] + hydron [periplasm] => L-galactonate [cytosol] + hydron [cytosol]
   Genes: MNFGAFFD_00682

288. thymine transport out via proton antiport (periplasm)
   hydron [periplasm] + thymine [cytosol] => hydron [cytosol] + thymine [periplasm]

289. ethanolamine transport in via proton symport
   ethanolaminium(1+) [periplasm] + hydron [periplasm] => ethanolaminium(1+) [cytosol] + hydron [cytosol]

290. L-alanyl-L-glutamate transport in via proton symport (periplasm)
   L-alanyl-L-glutamate(1-) [periplasm] + hydron [periplasm] => L-alanyl-L-glutamate(1-) [cytosol] + hydron [cytosol]
   Genes: MNFGAFFD_02377 or MNFGAFFD_04427 or MNFGAFFD_00468 or MNFGAFFD_01439

291. L-alanyl-D-glutamate transport in via proton symport (periplasm)
   L-alanyl-D-glutamate(1-) [periplasm] + hydron [periplasm] => L-alanyl-D-glutamate(1-) [cytosol] + hydron [cytosol]
   Genes: MNFGAFFD_01439 or MNFGAFFD_02377 or MNFGAFFD_04427 or MNFGAFFD_00468

292. Biotin transport via proton symport (periplasm)
   biotinate [periplasm] + hydron [periplasm] => biotinate [cytosol] + hydron [cytosol]

293. D-tartrate transport via proton symport (3 H) (periplasm)
   3 hydron [periplasm] + D-tartrate(2-) [periplasm] => 3 hydron [cytosol] + D-tartrate(2-) [cytosol]
   Genes: MNFGAFFD_00460

294. quorum signal AI-2 exporter
   (2R,4S)-2-methyltetrahydrofuran-2,3,3,4-tetrol [cytosol] => (2R,4S)-2-methyltetrahydrofuran-2,3,3,4-tetrol [periplasm]
   Genes: MNFGAFFD_02344

295. autoinducer-2 ABC transporter
   ATP(4-) [cytosol] + H2O [cytosol] + (2R,4S)-2-methyltetrahydrofuran-2,3,3,4-tetrol [periplasm] => ADP(3-) [cytosol] + hydron [cytosol] + (2R,4S)-2-methyltetrahydrofuran-2,3,3,4-tetrol [cytosol] + phosphate [cytosol]
   Genes: MNFGAFFD_02288 and MNFGAFFD_02285 and MNFGAFFD_02287 and MNFGAFFD_02286

296. cholate transport via proton antiport
   Cholate c [cytosol] + hydron [periplasm] => Cholate c [periplasm] + hydron [cytosol]
   Genes: MNFGAFFD_00673

297. 4-hydroxybenzoate transport out via antiporter
   4-hydroxybenzoate [cytosol] + hydron [periplasm] => 4-hydroxybenzoate [periplasm] + hydron [cytosol]
   Genes: MNFGAFFD_04191 and MNFGAFFD_04192

298. uric acid transporter
   hydron [periplasm] + 7H-purine-2,6,8-triol [periplasm] => hydron [cytosol] + 7H-purine-2,6,8-triol [cytosol]
   Genes: MNFGAFFD_03752

299. S-methylmethionine permease (periplasm)
   hydron [periplasm] + S-methyl-L-methionine [periplasm] => hydron [cytosol] + S-methyl-L-methionine [cytosol]
   Genes: GAP

300. Fructoselysine transport via proton symport (periplasm)
   fructosyllysine(1+) [periplasm] + hydron [periplasm] => fructosyllysine(1+) [cytosol] + hydron [cytosol]
   Genes: GAP

301. psicoselysine transport via proton symport (periplasm)
   hydron [periplasm] + psicosyllysine(1+) [periplasm] => hydron [cytosol] + psicosyllysine(1+) [cytosol]
   Genes: GAP

Subsystem: Transport, Inner Membrane